EMBL GEMs Christensenella timonensis Marseille P2437: Fatty acid activation
Organism: Christensenella timonensis Marseille P2437
3 reactions and 2 genes.
The model file names no subsystems; reactions are grouped by the subsystem or pathway that their identifiers have in BiGG, VMH, KEGG or MetaCyc, so a group may be only a fragment of its pathway.

1. Fatty acid  CoA ligase  hexadecanoate, EC 6.2.1.3
   ATP + CoA + Hexadecanoate (n-C16:0) -> AMP + Palmitoyl-CoA (n-C16:0CoA) + Diphosphate  (cytosol)
   Genes: WP_066646644.1 or WP_066648621.1

2. Fatty acid  CoA ligase  hexadecenoate
   ATP + CoA + Hexadecenoate (n-C16:1) -> AMP + Hexadecenoyl-CoA (n-C16:1CoA) + Diphosphate  (cytosol)
   Genes: WP_066646644.1 or WP_066648621.1

3. Fatty acid  CoA ligase  octadecenoate
   ATP + CoA + Octadecenoate (n-C18:1) -> AMP + Octadecenoyl-CoA (n-C18:1CoA) + Diphosphate  (cytosol)
   Genes: WP_066646644.1 or WP_066648621.1

Genes: WP_066646644.1, WP_066648621.1